Porphyrin and chlorophyll metabolism in Yarrowia lipolytica CLIB122
Subsystem of blankName (SysBioChalmers/Yarrowia_Multifactor), a genome-scale metabolic model of Yarrowia lipolytica CLIB122. It holds 13 reactions and 14 genes.

1. porphobilinogen synthase
   2 5-aminolevulinate → H+_p+1 + 2 H2O + porphobilinogen  (cytoplasm)
   Genes: YALI0F20790g

2. uroporphyrinogen decarboxylase (uroporphyrinogen III)
   4 H+_p+1 + uroporphyrinogen III → coproporphyrinogen III + 4 CO2  (cytoplasm)
   Genes: YALI0C01716g

3. coproporphyrinogen oxidase (O2 required)
   2 H+_p+1 + oxygen + coproporphyrinogen III → 2 H2O + protoporphyrinogen + 2 CO2  (cytoplasm)
   Genes: YALI0E29975g

4. hydroxymethylbilane synthase
   H2O + 4 porphobilinogen → 4 ammonium + preuroporphyrinogen  (cytoplasm)
   Genes: YALI0F26609g

5. uroporphyrinogen-III synthase
   preuroporphyrinogen → uroporphyrinogen III + H2O  (cytoplasm)
   Genes: YALI0F09449g

6. uroporphyrinogen methyltransferase
   uroporphyrinogen III + 2 S-adenosyl-L-methionine → H+_p+1 + 2 S-adenosyl-L-homocysteine + precorrin-2  (cytoplasm)
   Genes: YALI0A01133g

7. sirohydrochlorin dehydrogenase
   NAD + precorrin-2 → H+_p+1 + NADH + sirohydrochlorin  (cytoplasm)
   Genes: YALI0E11385g

8. sirohydrochlorin ferrochetalase
   sirohydrochlorin + iron → 3 H+_p+1 + siroheme  (cytoplasm)
   Genes: YALI0E11385g

9. protoporphyrinogen oxidase
   3 oxygen + 2 protoporphyrinogen → 6 H2O + 2 protoporphyrin  (mitochondrion)
   Genes: YALI0D23331g

10. ferrochelatase
   iron + protoporphyrin → 2 H+_p+1 + ferroheme b  (mitochondrion)
   Genes: YALI0F19470g

11. 5-aminolevulinate synthase
   L-glycine + succinyl-CoA + H+_p+1 → 5-aminolevulinate + CO2 + CoA  (mitochondrion)
   Genes: YALI0C06083g

12. Heme O synthase
   H2O + ferroheme b + farnesyl diphosphate → diphosphate + heme o  (mitochondrion)
   Genes: YALI0F23727g

13. heme O monooxygenase
   NADH + heme o + oxygen → H2O + NAD + heme a  (mitochondrion)
   Genes: YALI0B14839g and YALI0F24651g and YALI0B02222g

Genes: YALI0C01716g, YALI0A01133g, YALI0F09449g, YALI0E29975g, YALI0F19470g, YALI0B14839g, YALI0F24651g, YALI0B02222g, YALI0F23727g, YALI0F26609g, YALI0C06083g, YALI0F20790g, YALI0D23331g, YALI0E11385g